Reactions with no subsystem in Methylobacterium populi (strain ATCC BAA-705 / NCIMB 13946 / BJ001) (part 1 of 5)
Subsystem of Path2Models BMID000000140864, a genome-scale metabolic model of Methylobacterium populi (strain ATCC BAA-705 / NCIMB 13946 / BJ001). It holds 766 reactions and 640 genes.

1. R05062, EC 1.1.2.8, 1.1.99.8
   prop-2-ynal + pyrroloquinoline quinol(3-) <=> prop-2-yn-1-ol + pyrroloquinoline quinone  (intracellular)
   Genes: MPOP_RS24095

2. Cystathionine L-homocysteine-lyase (deaminating), EC 4.4.1.8
   H2O + cystathionine <=> homocysteine zwitterion + NH4(+) + pyruvate  (intracellular)
   Genes: metC

3. ammonia monooxygenase, EC 1.14.99.39
   H2O + hydroxylamine + an oxidized electron acceptor <=> NH4(+) + AH2 + dioxygen  (intracellular)

4. succinate:acceptor oxidoreductase, EC 1.3.99.1
   AH2 + fumarate(2-) <=> succinate(2-) + an oxidized electron acceptor  (intracellular)
   Genes: sdhC or sdhD or sdhA or MPOP_RS21165

5. NADH:acceptor oxidoreductase, EC 1.6.99.3, 1.6.99.5
   H(+) + NADH(2-) + an oxidized electron acceptor <=> AH2 + NAD(+)  (intracellular)
   Genes: MetaCyc_GHMI_143_MONOMER or MetaCyc_GHMI_1040_MONOMER or MetaCyc_GHMI_1038_MONOMER or MetaCyc_GHMI_1044_MONOMER or MetaCyc_GHMI_1352_MONOMER or MetaCyc_GHMI_1034_MONOMER or MetaCyc_GHMI_1035_MONOMER or MetaCyc_GHMI_1039_MONOMER or MetaCyc_GHMI_1041_MONOMER or MetaCyc_GHMI_1042_MONOMER or MetaCyc_GHMI_1043_MONOMER or MetaCyc_GHMI_1045_MONOMER or MetaCyc_GHMI_2596_MONOMER or MetaCyc_GHMI_2599_MONOMER or MetaCyc_GHMI_2600_MONOMER or MetaCyc_GHMI_2601_MONOMER or MetaCyc_GHMI_4981_MONOMER or MetaCyc_GHMI_5172_MONOMER or MetaCyc_GHMI_5226_MONOMER

6. MNXR63485_i, EC 1.97.1.3
   AH2 + poly(sulfide) macromolecule <=> poly(sulfide) macromolecule + hydrogen sulfide + an oxidized electron acceptor  (intracellular)
   Genes: MetaCyc_GHMI_19_MONOMER

7. MNXR37787_i
   H(+) + poly(sulfide) macromolecule <=> elemental sulfur + hydrogen sulfide  (intracellular)

8. MNXR24790_i
   elemental sulfur + glutathione <=> S-sulfanylglutathionate(1-)  (intracellular)

9. MNXR24786_i
   6 H(+) + 4 Fe(2+) + glutathione + HSO(3)(-) <=> H(+) + 4 Fe(3+) + 3 H2O + S-sulfanylglutathionate(1-)  (intracellular)

10. MNXR23095_i
   glutathione + intracellular S0 <=> S-sulfanylglutathionate(1-)  (intracellular)

11. MNXR37333_i
   2 H(+) + 2 S-sulfanylglutathionate(1-) <=> bisorganyltrisulfane + hydrogen sulfide  (intracellular)

12. MNXR63990_i, EC 2.8.1.8
   2 5'-deoxyadenosine + 2 L-methionine zwitterion + a [lipoyl-carrier protein] N6-lipoyl-L-lysine <=> 2 S-adenosyl-L-methionine + a [lipoyl-carrier protein] N6-octanoyl-L-lysine + 2 hydrogen sulfide  (intracellular)
   Genes: MetaCyc_GHMI_2977_MONOMER

13. MNXR63877_i
   ATP + octanoate + lipoylprotein <=> diphosphate(3-) + AMP + a [lipoyl-carrier protein] N6-octanoyl-L-lysine  (intracellular)

14. MNXR63989_i, EC 2.3.1.181
   an octanoyl-[acp] + lipoylprotein <=> a [lipoyl-carrier protein] N6-octanoyl-L-lysine + holo-[acyl-carrier protein]  (intracellular)
   Genes: MetaCyc_GHMI_4792_MONOMER

15. MNXR38093_i, EC 2.3.1.191
   H(+) + UDP-2,3-bis(3-hydroxytetradecanoyl)-D-glucosamine(2-) + holo-[acyl-carrier protein] <=> UDP-3-O-[(3R)-3-hydroxytetradecanoyl]-D-glucosamine(1-) + an (3R)-3-hydroxymyristoyl-[acp]  (intracellular)
   Genes: MetaCyc_GHMI_2084_MONOMER

16. MNXR23878_i, EC 1.1.1.100
   H(+) + NADPH + a 3-oxo-myristoyl-[acp] <=> NADP(+) + an (3R)-3-hydroxymyristoyl-[acp]  (intracellular)
   Genes: MetaCyc_GHMI_533_MONOMER

17. MNXR38095_i, EC 2.3.1.129
   UDP-N-acetyl-alpha-D-glucosamine(2-) + an (3R)-3-hydroxymyristoyl-[acp] <=> UDP-3-O-[(3R)-3-hydroxytetradecanoyl]-N-acetyl-alpha-D-glucosamine + holo-[acyl-carrier protein]  (intracellular)
   Genes: MetaCyc_GHMI_5289_MONOMER

18. MNXR37888_i, EC 3.1.2.14
   H2O + a palmitoleoyl-[acp] <=> H(+) + holo-[acyl-carrier protein] + palmitoleate  (intracellular)

19. MNXR63775_i, EC 3.1.2.14
   H2O + a stearoyl-[acp] <=> H(+) + stearate + holo-[acyl-carrier protein]  (intracellular)

20. MNXR36778_i, EC 2.3.1.179
   a 3-oxo-cis-vaccenoyl-[acp] + CO(2) + holo-[acyl-carrier protein] <=> a palmitoleoyl-[acp] + a malonyl-[acp]  (intracellular)

21. MNXR20971_i, EC 1.3.1.10
   H(+) + a trans-Δ3-cis-Δ9-hexadecenoyl-[acp] + NADPH <=> NADP(+) + a palmitoleoyl-[acp]  (intracellular)

22. MNXR37224_i, EC 2.3.1.-
   (KDO)2-(palmitoleoyl)-lipid IVA + holo-[acyl-carrier protein] <=> a palmitoleoyl-[acp] + (KDO)2-lipid IVA  (intracellular)

23. MNXR20967_i, EC 1.3.1.10
   H(+) + a trans-Δ3-cis-Δ7-tetradecenoyl-[acp] + NADPH <=> a cis-Δ7-tetradecenoyl-[acp] + NADP(+)  (intracellular)

24. MNXR37316_i, EC 2.3.1.41
   a 3-oxo-cis-Δ9-hexadecenoyl-[acp] + CO(2) + holo-[acyl-carrier protein] <=> a cis-Δ7-tetradecenoyl-[acp] + a malonyl-[acp]  (intracellular)
   Genes: MetaCyc_GHMI_2059_MONOMER

25. MNXR37790_i
   a 3-oxo-petroslinoyl-[acp] + CO(2) + holo-[acyl-carrier protein] <=> a Δ4-hexadecenoyl-[acp] + a malonyl-[acp]  (intracellular)

26. MNXR62388_i, EC 2.3.1.180
   a 3-oxo-glutaryl-[acp] methyl ester + CoA + CO(2) <=> a malonyl-[acp] + malonyl-CoA methyl ester  (intracellular)

27. MNXR37884_i, EC 2.3.1.41
   CO(2) + a 3-oxo-myristoyl-[acp] + holo-[acyl-carrier protein] <=> a dodecanoyl-[acp] + a malonyl-[acp]  (intracellular)
   Genes: MetaCyc_GHMI_2059_MONOMER

28. MNXR37881_i, EC 2.3.1.41
   CO(2) + a 3-oxo-octanoyl-[acp] + holo-[acyl-carrier protein] <=> a malonyl-[acp] + a hexanoyl-[acp]  (intracellular)
   Genes: MetaCyc_GHMI_2059_MONOMER

29. MNXR24531_i, EC 2.3.1.41
   CoA + CO(2) + a 3-oxo-behenoyl-[acp] <=> icosanoyl-CoA(4-) + a malonyl-[acp]  (intracellular)
   Genes: MetaCyc_GHMI_500_MONOMER or MetaCyc_GHMI_535_MONOMER or MetaCyc_GHMI_1881_MONOMER or MetaCyc_GHMI_2059_MONOMER

30. MNXR37882_i, EC 2.3.1.41
   CO(2) + a 3-oxo-decanoyl-[acp] + holo-[acyl-carrier protein] <=> an octanoyl-[acp] + a malonyl-[acp]  (intracellular)
   Genes: MetaCyc_GHMI_2059_MONOMER

31. MNXR63794_i, EC 2.3.1.41
   H(+) + an octanoyl-[acp] + malonyl-CoA <=> CoA + CO(2) + a 3-oxo-decanoyl-[acp]  (intracellular)
   Genes: MetaCyc_GHMI_535_MONOMER or MetaCyc_GHMI_1881_MONOMER or MetaCyc_GHMI_2059_MONOMER

32. MNXR23871_i, EC 1.1.1.100
   H(+) + NADPH + a 3-oxo-decanoyl-[acp] <=> NADP(+) + an (R)-3-hydroxydecanoyl-[acp]  (intracellular)
   Genes: MetaCyc_GHMI_533_MONOMER

33. MNXR20342_i, EC 4.2.1.59
   H2O + a trans-Δ2-decenoyl-[acp] <=> an (R)-3-hydroxydecanoyl-[acp]  (intracellular)
   Genes: MetaCyc_GHMI_5129_MONOMER

34. MNXR20331_i, EC 1.3.1.10
   H(+) + a trans-2-enoyl-[acyl-carrier protein] + NADPH <=> NADP(+) + a 2,3,4-saturated fatty acyl-[acp]  (intracellular)

35. MNXR20330_i, EC 1.3.1.9
   H(+) + NADH(2-) + a trans-2-enoyl-[acyl-carrier protein] <=> a 2,3,4-saturated fatty acyl-[acp] + NAD(+)  (intracellular)

36. MNXR36837_i, EC 2.3.1.41
   CO(2) + a 3-oxoacyl-[acp] + holo-[acyl-carrier protein] <=> a 2,3,4-saturated fatty acyl-[acp] + a malonyl-[acp]  (intracellular)
   Genes: MetaCyc_GHMI_500_MONOMER or MetaCyc_GHMI_5127_MONOMER or MetaCyc_GHMI_5128_MONOMER or MetaCyc_GHMI_2059_MONOMER

37. MNXR37883_i, EC 2.3.1.41
   CO(2) + a 3-oxo-dodecanoyl-[acp] + holo-[acyl-carrier protein] <=> a decanoyl-[acp] + a malonyl-[acp]  (intracellular)
   Genes: MetaCyc_GHMI_2059_MONOMER

38. MNXR63795_i, EC 2.3.1.41
   H(+) + a decanoyl-[acp] + malonyl-CoA <=> CoA + CO(2) + a 3-oxo-dodecanoyl-[acp]  (intracellular)
   Genes: MetaCyc_GHMI_535_MONOMER or MetaCyc_GHMI_1881_MONOMER or MetaCyc_GHMI_2059_MONOMER

39. MNXR23874_i, EC 1.1.1.100
   H(+) + NADPH + a 3-oxo-dodecanoyl-[acp] <=> a (R)-3-hydroxydodecanoyl-[acp] + NADP(+)  (intracellular)
   Genes: MetaCyc_GHMI_533_MONOMER

40. MNXR23875_i, EC 4.2.1.59
   H2O + a trans dodec-2-enoyl-[acp] <=> a (R)-3-hydroxydodecanoyl-[acp]  (intracellular)

41. MNXR1262_i
   H(+) + cobalt-precorrin-6A + NADPH <=> cobalt-precorrin-6B + NADP(+)  (intracellular)
   Genes: MetaCyc_GHMI_5334_MONOMER

42. MNXR17541_i, EC 2.1.1.-
   H(+) + S-adenosyl-L-homocysteine + cobalt-precorrin-7 <=> S-adenosyl-L-methionine + cobalt-precorrin-6B  (intracellular)

43. MNXR19361_i, EC 2.1.1.77
   H(+) + S-adenosyl-L-homocysteine + a protein L-β-isoaspartate α-methyl ester <=> S-adenosyl-L-methionine + a [protein]-L-β-isoaspartate  (intracellular)
   Genes: MetaCyc_GHMI_5311_MONOMER or MetaCyc_GHMI_4817_MONOMER or MetaCyc_GHMI_4845_MONOMER

44. MNXR37817_i, EC 2.1.1.133
   S-adenosyl-L-homocysteine + cobalt-precorrin-5A <=> S-adenosyl-L-methionine + cobalt-precorrin-4  (intracellular)
   Genes: MetaCyc_GHMI_996_MONOMER

45. MNXR37816_i, EC 2.1.1.131
   H(+) + S-adenosyl-L-methionine + cobalt-precorrin-3 <=> S-adenosyl-L-homocysteine + cobalt-precorrin-4  (intracellular)
   Genes: MetaCyc_GHMI_478_MONOMER or MetaCyc_GHMI_1473_MONOMER

46. MNXR710_i, EC 2.1.1.163
   H(+) + S-adenosyl-L-homocysteine + menaquinol-8 <=> S-adenosyl-L-methionine + 2-demethylmenaquinol-8  (intracellular)
   Genes: MetaCyc_GHMI_4466_MONOMER

47. MNXR9219_i, EC 2.1.1.196
   2 H(+) + S-adenosyl-L-methionine + cobalt-precorrin-7 <=> CO(2) + S-adenosyl-L-homocysteine + cobalt-precorrin-8x  (intracellular)

48. MNXR37818_i
   cobalt-precorrin-8x <=> cobyrinate  (intracellular)
   Genes: MetaCyc_GHMI_1475_MONOMER

49. MNXR63614_i, EC 6.3.5.11
   2 H2O + 2 ATP + 2 L-glutamine zwitterion + cobyrinate <=> 3 H(+) + 2 ADP + 2 L-glutamate + 2 phosphate + cob(II)yrinic acid a,c diamide(4-)  (intracellular)
   Genes: MetaCyc_GHMI_5508_MONOMER or MetaCyc_GHMI_997_MONOMER or MetaCyc_GHMI_1696_MONOMER or MetaCyc_GHMI_3131_MONOMER or MetaCyc_GHMI_3635_MONOMER or MetaCyc_GHMI_5394_MONOMER

50. MNXR62101_i, EC 1.16.8.1
   3 H(+) + flavin mononucleotide + 2 cob(I)yrinate a,c-diamide <=> FMNH2 + 2 cob(II)yrinic acid a,c diamide(4-)  (intracellular)
   Genes: MetaCyc_GHMI_2003_MONOMER

51. MNXR23444_i, EC 1.14.99.40
   H(+) + NADH(2-) + FMNH2 + dioxygen <=> 5,6-dimethylbenzimidazole + D-erythrose 4-phosphate(2-) + unknown + NAD(+)  (intracellular)
   Genes: MetaCyc_GHMI_2003_MONOMER

52. 2-Propyn-1-al:NAD+ oxidoreductase, EC 1.2.1.3
   H2O + prop-2-ynal + NAD(+) <=> 2 H(+) + NADH(2-) + propynoate  (intracellular)
   Genes: MPOP_RS06255 or adh

53. pyruvate:NAD+ 2-oxidoreductase (CoA-acetylating), EC 1.2.1.-, 1.2.1.51, 1.2.4.1, 1.8.1.4, 2.3.1.12
   CoA + pyruvate + NAD(+) <=> NADH(2-) + CO(2) + acetyl-CoA(4-)  (intracellular)
   Genes: lpdA or pdhA or MPOP_RS14500 or MPOP_RS14510 or lpdA or MPOP_RS22540 or MetaCyc_GHMI_1719_MONOMER or MetaCyc_GHMI_2964_MONOMER

54. Acetyl-CoA:carbon-dioxide ligase (ADP-forming), EC 6.4.1.2
   acetyl-CoA(4-) + Carboxybiotin-carboxyl-carrier protein <=> malonyl-CoA(5-) + Holo-[carboxylase]  (intracellular)
   Genes: accB or accC or accD or MPOP_RS26050

55. biotin-carboxyl-carrier-protein:carbon-dioxide ligase (ADP-forming), EC 6.3.4.14
   ATP + bicarbonate + Holo-[carboxylase] <=> Carboxybiotin-carboxyl-carrier protein + ADP + phosphate  (intracellular)
   Genes: accC or accB or accD or MPOP_RS26050

56. Tetrahydrosarcinapterin + Acetyl-CoA <=> 5-Methyl-H4SPT + CoA + CO, EC 2.3.1.-
   5,6,7,8-tetrahydrosarcinapterin + acetyl-CoA(4-) <=> 5-methyltetrahydrosarcinapterin(4-) + CoA + carbon monoxide(1+)  (intracellular)
   Genes: MPOP_RS06160 or MPOP_RS17700 or MPOP_RS17705

57. MNXR62627_i, EC 2.3.1.16
   CoA + 3-oxohexanoyl-CoA <=> acetyl-CoA(4-) + butanoyl-CoA  (intracellular)
   Genes: MetaCyc_GHMI_3496_MONOMER

58. MNXR22325_i, EC 2.3.1.16
   CoA + 3,22-dioxochol-4-en-24-oyl-CoA <=> acetyl-CoA(4-) + 3-oxo-23,24-bisnorchol-4-en-22-oyl-CoA  (intracellular)
   Genes: MetaCyc_GHMI_3496_MONOMER

59. Acetyl-CoA:citrate CoA-transferase, EC 2.8.3.10
   citrate + acetyl-CoA(4-) <=> (3S)-citryl-CoA(6-) + acetate  (intracellular)
   Genes: MetaCyc_GHMI_1277_MONOMER

60. citrate oxaloacetate-lyase (forming acetate from the pro-S carboxymethyl group of citrate), EC 4.1.3.6
   citrate <=> acetate + oxaloacetate  (intracellular)
   Genes: citF or MPOP_RS06275 or MPOP_RS10525 or gltA or MetaCyc_GHMI_1283_MONOMER or MetaCyc_GHMI_1796_MONOMER

61. O3-acetyl-L-serine:thiosulfate 2-amino-2-carboxyethyltransferase (reducing, L-cysteine-forming), EC 2.5.1.47, 2.5.1.49, 4.2.99.8
   H(+) + thioredoxin + trioxidosulfanidosulfate(1-) + O-acetyl-L-serine zwitterion <=> thioredoxin disulfide + acetate + L-cysteine zwitterion + HSO(3)(-)  (intracellular)
   Genes: cysK or MPOP_RS06970 or MPOP_RS22955 or MPOP_RS12325

62. malonate carboxy-lyase (biotin-independent/biotin-dependent), EC 4.1.1.88, 4.1.1.89
   H(+) + malonate(2-) <=> CO(2) + acetate  (intracellular)
   Genes: MetaCyc_GHMI_46_MONOMER or MetaCyc_GHMI_47_MONOMER or MetaCyc_GHMI_48_MONOMER or MetaCyc_GHMI_49_MONOMER

63. O3-Acetyl-L-serine acetate-lyase (adding hydrogen sulfide), EC 2.5.1.47
   2 H(+) + acetate + L-selenocysteine zwitterion <=> H(+) + O-acetyl-L-serine zwitterion + hydrogen selenide  (intracellular)
   Genes: MetaCyc_GHMI_933_MONOMER

64. MNXR62703_i
   H(+) + NADPH + glutathioselenol(1-) <=> NADP(+) + glutathione + hydrogen selenide  (intracellular)

65. MNXR63158_i, EC 2.5.1.18
   glutathione + 4-hydroxynon-2-enal <=> 4-hydroxy-2-nonenal-glutathione conjugate  (intracellular)
   Genes: MetaCyc_GHMI_3975_MONOMER or MetaCyc_GHMI_4089_MONOMER

66. MNXR61974_i, EC 2.5.1.18
   H(+) + 2,4-dinitrophenyl-S-glutathione + Cl(-) <=> 1-chloro-2,4-dinitrobenzene + glutathione  (intracellular)
   Genes: MetaCyc_GHMI_3975_MONOMER or MetaCyc_GHMI_4089_MONOMER

67. MNXR20437_i, EC 2.5.1.18
   glutathione + RX <=> HX + a glutathione-toxin conjugate  (intracellular)
   Genes: MetaCyc_GHMI_3975_MONOMER or MetaCyc_GHMI_4089_MONOMER

68. MNXR62701_i
   H(+) + NADPH + selenodiglutathione(2-) <=> H(+) + NADP(+) + glutathione + glutathioselenol(1-)  (intracellular)

69. MNXR62674_i, EC 1.8.4.9
   3 H(+) + selenous acid + AMP + glutathione disulfide(2-) <=> 2 H(+) + adenosine 5'-phosphoselenate + 2 glutathione  (intracellular)

70. S-sulfanylglutathione:oxygen oxidoreductase, EC 1.13.11.18
   H2O + S-sulfanylglutathionate(1-) + dioxygen <=> H(+) + glutathione + HSO(3)(-)  (intracellular)

71. MNXR23659_i, EC 2.3.2.2
   hypoglycin A + glutathione <=> hypoglycin B + L-cysteinylglycine  (intracellular)
   Genes: MetaCyc_GHMI_989_MONOMER or MetaCyc_GHMI_1581_MONOMER or MetaCyc_GHMI_2014_MONOMER

72. S-(2-Hydroxyacyl)glutathione hydrolase, EC 3.1.2.6
   H2O + S-(2-hydroxyacyl)glutathione <=> glutathione + 2-hydroxy carboxylate  (intracellular)
   Genes: MetaCyc_GHMI_2488_MONOMER

73. MNXR23192_i
   H(+) + HSO(3)(-) <=> HSO(3)(-)  (intracellular)

74. MNXR55404_i, EC 1.14.14.5
   H(+) + H2O + glycolaldehyde + flavin mononucleotide + HSO(3)(-) <=> 2-hydroxyethane-1-sulfonate + FMNH2 + dioxygen  (intracellular)
   Genes: MetaCyc_GHMI_3657_MONOMER or MetaCyc_GHMI_4964_MONOMER

75. MNXR55407_i, EC 1.14.14.5
   H(+) + butanal + H2O + flavin mononucleotide + HSO(3)(-) <=> FMNH2 + dioxygen + butane-1-sulfonate  (intracellular)

76. MNXR22215_i
   2 Fe(2+) + 2 dioxygen <=> 2 Fe(3+) + 2 superoxide  (intracellular)

77. MNXR62621_i
   H(+) + Fe(2+) + hydrogen peroxide <=> Fe(3+) + H2O + hydroxyl  (intracellular)

78. MNXR62372_i
   H(+) + 8-oxo-dGTP <=> dGTP(3-) + hydroxyl  (intracellular)

79. MNXR62371_i
   H(+) + 8-oxo-GTP <=> GTP + hydroxyl  (intracellular)

80. MNXR24366_i
   H2O + dGTP(3-) + an oxidized flavodoxin <=> a reduced flavodoxin + GTP  (intracellular)

81. MNXR24365_i
   H2O + dATP + an oxidized flavodoxin <=> ATP + a reduced flavodoxin  (intracellular)

82. MNXR24363_i
   H2O + dCTP(3-) + an oxidized flavodoxin <=> a reduced flavodoxin + CTP(3-)  (intracellular)

83. MNXR24364_i
   H2O + an oxidized flavodoxin + dUTP(3-) <=> UTP (3-) + a reduced flavodoxin  (intracellular)

84. RXN-13837
   7-oxoheptanoyl-[acyl-carrier-protein]: + an oxidized flavodoxin + H2O <=> a pimelyl-[acp] + a reduced flavodoxin + H(+)  (intracellular)

85. MNXR21513_i, EC 3.1.1.85
   H(+) + a pimelyl-[acp] + methanol <=> a pimelyl-[acp] methyl ester + H2O  (intracellular)

86. MNXR21512_i, EC 1.3.1.10
   H(+) + an enoylpimelyl-[acp] methyl ester + NADPH <=> a pimelyl-[acp] methyl ester + NADP(+)  (intracellular)

87. MNXR23894_i
   H(+) + a cis-vaccen-2-enoyl-[acp] + NADPH <=> a cis-vaccenoyl-[acp] + NADP(+)  (intracellular)

88. MNXR37890_i, EC 3.1.2.14
   H(+) + cis-vaccenate + holo-[acyl-carrier protein] <=> a cis-vaccenoyl-[acp] + H2O  (intracellular)

89. MNXR24265_i, EC 1.6.5.-
   3 H(+) + methyl-1,4-benzoquinone + NADPH <=> methyl-1,4-benzoquinol + NADP(+)  (intracellular)
   Genes: MetaCyc_GHMI_1739_MONOMER

90. MNXR24132_i, EC 1.3.1.10
   H(+) + a trans-Δ3-cis-Δ5-dodecenoyl-[acp] + NADPH <=> a cis-Δ5-dodecenoyl-[acp] + NADP(+)  (intracellular)

91. MNXR37315_i, EC 2.3.1.41
   a 3-oxo-cis-Δ7-tetradecenoyl-[acp] + CO(2) + holo-[acyl-carrier protein] <=> a cis-Δ5-dodecenoyl-[acp] + a malonyl-[acp]  (intracellular)
   Genes: MetaCyc_GHMI_535_MONOMER or MetaCyc_GHMI_1881_MONOMER or MetaCyc_GHMI_2059_MONOMER

92. MNXR64018_i, EC 2.3.1.41
   a cis-delta19-C38:1-[acp] + a malonyl-[acp] <=> a cis-delta21-3-oxo-C40:1-[acp] + CO(2) + holo-[acyl-carrier protein]  (intracellular)
   Genes: MetaCyc_GHMI_2059_MONOMER

93. MNXR64043_i, EC 1.1.1.100
   H(+) + a cis-delta21-3-oxo-C40:1-[acp] + NADPH <=> a cis-delta21-3-hydroxyC40:1-[acp] + NADP(+)  (intracellular)
   Genes: MetaCyc_GHMI_533_MONOMER

94. nitric oxide, NADPH2:oxygen oxidoreductase, EC 1.14.12.17
   H(+) + 2 nitrate + NADP(+) <=> 2 nitric oxide + 2 dioxygen + NADPH  (intracellular)
   Genes: MetaCyc_GHMI_929_MONOMER

95. MNXR63351_i
   2 H(+) + H2O + dioxygen + 4-Imidazolone-5-propanoate <=> NH4(+) + formate + 4-oxoglutaramate  (intracellular)

96. R09094
   H(+) + formate <=> CO(2) + H2  (intracellular)
   Genes: fdhF or MPOP_RS02275 or fdh3B or MPOP_RS02285 or MPOP_RS18400 or MPOP_RS24300 or MPOP_RS24305 or fdhF or MPOP_RS24315

97. 2-Oxoglutarate dehydrogenase complex, EC 1.2.1.52, 1.2.4.2, 1.8.1.4, 2.3.1.61
   CoA + 2-oxoglutarate + NAD(+) <=> NADH(2-) + CO(2) + succinyl-CoA(5-)  (intracellular)
   Genes: lpdA or odhB or MPOP_RS07930 or lpdA or MPOP_RS22540

98. 2-oxoglutarate:[dihydrolipoyllysine-residue succinyltransferase]-lipoyllysine 2-oxidoreductase (decarboxylating, acceptor-succinylating), EC 1.2.4.2
   2 H(+) + 2-oxoglutarate + Enzyme N6-(lipoyl)lysine <=> CO(2) + [Dihydrolipoyllysine-residue succinyltransferase] S-succinyldihydrolipoyllysine  (intracellular)
   Genes: lpdA or odhB or MPOP_RS07930 or lpdA or MPOP_RS22540

99. RXN-13158.c, EC 1.1.1.85
   NAD(+) + (2R,3S)-3-isopropylmalate(2-) <=> NADH(2-) + CO(2) + 4-methyl-2-oxopentanoate  (intracellular)
   Genes: leuB or MetaCyc_GHMI_2502_MONOMER

100. MNXR23978_i, EC 4.1.1.87
   H(+) + a malonate decarboxylase (malonyl form) <=> CO(2) + a malonate decarboxylase (acetyl form)  (intracellular)
   Genes: MetaCyc_GHMI_46_MONOMER or MetaCyc_GHMI_47_MONOMER or MetaCyc_GHMI_48_MONOMER or MetaCyc_GHMI_49_MONOMER

101. MNXR23977_i, EC 2.3.1.187
   malonate(2-) + a malonate decarboxylase (acetyl form) <=> acetate + a malonate decarboxylase (malonyl form)  (intracellular)

102. MNXR63809_i, EC 2.3.1.-
   holo-[acyl-carrier protein] + malonyl-CoA <=> CoA + a malonate decarboxylase (malonyl form)  (intracellular)

103. MNXR20224_i, EC 6.2.1.22
   acetate + ATP + a [citrate-lyase] (thiol form) <=> diphosphate(3-) + AMP + a [citrate-lyase] (acetyl form)  (intracellular)

104. MNXR19391_i, EC 2.3.1.49
   S-acetylphosphopantotheine(2-) + a [citrate-lyase] (thiol form) <=> D-pantetheine 4'-phosphate + a [citrate-lyase] (acetyl form)  (intracellular)

105. MNXR20227_i, EC 3.1.2.16
   6 H2O + a [citrate-lyase] (acetyl form) <=> 6 acetate + a [citrate-lyase] (thiol form)  (intracellular)

106. MNXR62394_i, EC 1.2.5.1
   H2O + pyruvate + L-glutamine residue <=> CO(2) + an ubiquinol + acetate  (intracellular)
   Genes: MetaCyc_GHMI_1719_MONOMER or MetaCyc_GHMI_2964_MONOMER

107. MNXR61470_i, EC 1.5.5.1
   a reduced electron-transfer flavoprotein + L-glutamine residue <=> an ubiquinol + an oxidized electron-transfer flavoprotein  (intracellular)
   Genes: MetaCyc_GHMI_4833_MONOMER

108. MNXR63940_i, EC 1.7.99.4
   nitrite + H2O + L-glutamine residue <=> an ubiquinol + nitrate  (intracellular)
   Genes: MetaCyc_GHMI_3473_MONOMER

109. MNXR62587_i, EC 1.10.3.10, 1.10.3.11
   5 H(+) + 2 H2O + 2 L-glutamine residue <=> 5 H(+) + 2 an ubiquinol + dioxygen  (intracellular)
   Genes: MetaCyc_GHMI_687_MONOMER or MetaCyc_GHMI_1333_MONOMER or MetaCyc_GHMI_1975_MONOMER or MetaCyc_GHMI_4920_MONOMER or MetaCyc_GHMI_5200_MONOMER or MetaCyc_GHMI_5201_MONOMER

110. MNXR63906_i, EC 1.10.3.-
   4 H(+) + 2 H2O + 2 L-glutamine residue <=> 4 H(+) + 2 an ubiquinol + dioxygen  (intracellular)
   Genes: MetaCyc_GHMI_687_MONOMER or MetaCyc_GHMI_1333_MONOMER or MetaCyc_GHMI_1975_MONOMER or MetaCyc_GHMI_4920_MONOMER or MetaCyc_GHMI_5200_MONOMER or MetaCyc_GHMI_5201_MONOMER

111. MNXR62045_i, EC 1.6.5.3
   5 H(+) + NADH(2-) + L-glutamine residue <=> 4 H(+) + an ubiquinol + NAD(+)  (intracellular)
   Genes: MetaCyc_GHMI_143_MONOMER or MetaCyc_GHMI_1033_MONOMER or MetaCyc_GHMI_1036_MONOMER or MetaCyc_GHMI_1037_MONOMER or MetaCyc_GHMI_1040_MONOMER or MetaCyc_GHMI_1046_MONOMER or MetaCyc_GHMI_2595_MONOMER or MetaCyc_GHMI_2597_MONOMER or MetaCyc_GHMI_2598_MONOMER or MetaCyc_GHMI_4980_MONOMER or MetaCyc_GHMI_5171_MONOMER

112. MNXR21696_i, EC 2.1.1.64
   H(+) + an ubiquinol + S-adenosyl-L-homocysteine <=> S-adenosyl-L-methionine + a demethylated ubiquinol  (intracellular)
   Genes: MetaCyc_GHMI_917_MONOMER

113. MNXR9218_i, EC 2.1.1.195
   2 H(+) + S-adenosyl-L-homocysteine + cobalt-precorrin-6A <=> S-adenosyl-L-methionine + cobalt-precorrin-5B  (intracellular)

114. MNXR9226_i, EC 3.7.1.12
   H2O + cobalt-precorrin-5A <=> H(+) + cobalt-precorrin-5B + acetaldehyde  (intracellular)

115. MNXR1047_i, EC 1.11.1.6
   2 H2O + acetaldehyde <=> hydrogen peroxide + ethanol  (intracellular)
   Genes: MetaCyc_GHMI_320_MONOMER or MetaCyc_GHMI_321_MONOMER or MetaCyc_GHMI_369_MONOMER or MetaCyc_GHMI_2951_MONOMER or MetaCyc_GHMI_3461_MONOMER

116. MNXR23435_i, EC 3.1.3.1
   ethanol + phosphate <=> ethyl phosphate(2-) + H2O  (intracellular)
   Genes: MetaCyc_GHMI_1334_MONOMER

117. fluoroacetaldehyde:L-threonine aldehydetransferase, EC 2.2.1.8
   4-fluoro-L-threonine zwitterion + acetaldehyde <=> L-threonine zwitterion + fluoroacetaldehyde  (intracellular)

118. fluoroacetaldehyde:NAD+ oxidoreductase, EC 1.2.1.69
   H2O + fluoroacetaldehyde + NAD(+) <=> 2 H(+) + NADH(2-) + fluoroacetate  (intracellular)

119. L-Histidinol:NAD+ oxidoreductase, EC 1.1.1.23
   3 H(+) + 2 NADH(2-) + L-histidine zwitterion <=> L-histidinol(1+) + H2O + 2 NAD(+)  (intracellular)
   Genes: hisD or MetaCyc_GHMI_1983_MONOMER

120. MNXR23934_i, EC 1.3.1.9
   H(+) + NADH(2-) + a trans-octadec-2-enoyl-[acp] <=> a stearoyl-[acp] + NAD(+)  (intracellular)

121. MNXR61443_i, EC 1.1.1.178
   H(+) + NADH(2-) + 2-methylacetoacetyl-CoA(4-) <=> 2-methyl-3-hydroxybutyryl-CoA + NAD(+)  (intracellular)
   Genes: MetaCyc_GHMI_3724_MONOMER

122. MNXR64201_i, EC 4.2.1.17
   H2O + 2-methylbut-2-enoyl-CoA <=> 2-methyl-3-hydroxybutyryl-CoA  (intracellular)
   Genes: MetaCyc_GHMI_1304_MONOMER or MetaCyc_GHMI_4350_MONOMER or MetaCyc_GHMI_4822_MONOMER or MetaCyc_GHMI_5018_MONOMER or MetaCyc_GHMI_5261_MONOMER

123. (S)-3-methyl-2-oxopentanoate:NAD+ 2-oxidoreductase (CoA-methylbutanoylating), EC 1.2.1.-, 1.2.1.25
   CoA + (S)-3-methyl-2-oxovalerate + NAD(+) <=> NADH(2-) + CO(2) + 2-methylbutanoyl-CoA  (intracellular)
   Genes: MetaCyc_GHMI_1624_MONOMER

124. MNXR37192_i, EC 2.3.1.168
   2-methylbutanoyl-CoA + an [apo BCAA dehydrogenase E2 protein] N6-dihydrolipoyl-L-lysine <=> [lipoamide acyltransferase] N6-S-[2-methylbutanoyl]dihydrolipoyl-L-lysine + CoA  (intracellular)

125. MNXR20554_i, EC 1.2.4.4
   (S)-3-methyl-2-oxovalerate + an [apo BCAA dehydrogenase E2 protein] N6-lipoyl-L-lysine <=> [lipoamide acyltransferase] N6-S-[2-methylbutanoyl]dihydrolipoyl-L-lysine + CO(2)  (intracellular)

126. MNXR63289_i
   H(+) + 2-acetyllactate + an oxidized electron acceptor <=> CO(2) + butane-2,3-dione + AH2  (intracellular)

127. MNXR62255_i
   2 H(+) + ascorbate + an oxidized electron acceptor <=> AH2 + Ascorbate radical  (intracellular)

128. MNXR63686_i, EC 1.1.1.-
   H(+) + 2-dehydro-L-idonate + AH2 <=> L-sorbosone 2,6-lactone + H2O + an oxidized electron acceptor  (intracellular)
   Genes: MetaCyc_GHMI_2974_MONOMER

129. MNXR63616_i
   L-xylo-hexos-2-ulose <=> L-sorbosone 2,6-lactone  (intracellular)

130. MNXR63618_i
   H(+) + ascorbate + AH2 <=> L-sorbosone 1,4-lactone + an oxidized electron acceptor  (intracellular)
   Genes: MetaCyc_GHMI_2974_MONOMER

131. MNXR63617_i
   L-xylo-hexos-2-ulose <=> L-sorbosone 1,4-lactone  (intracellular)

132. L-sorbose:acceptor 1-oxidoreductase, EC 1.1.99.32
   AH2 + L-xylo-hexos-2-ulose <=> L-sorbopyranose + an oxidized electron acceptor  (intracellular)
   Genes: MetaCyc_GHMI_1286_MONOMER

133. D-Sorbitol:(acceptor) 1-oxidoreductase, EC 1.1.99.21
   AH2 + L-sorbopyranose <=> D-glucitol + an oxidized electron acceptor  (intracellular)
   Genes: MetaCyc_GHMI_4260_MONOMER

134. D-Gluconate:acceptor 2-oxidoreductase, EC 1.1.99.3
   AH2 + 2-dehydro-D-gluconate <=> D-gluconate + an oxidized electron acceptor  (intracellular)
   Genes: MetaCyc_GHMI_4260_MONOMER or MetaCyc_GHMI_4261_MONOMER or MetaCyc_GHMI_5443_MONOMER

135. MNXR63946_i
   H(+) + H2O + (Z)-3-aminoacrylate + an oxidized electron acceptor <=> AH2 + (Z)-3-aminoperacrylic acid  (intracellular)
   Genes: MetaCyc_GHMI_1105_MONOMER

136. formate:acceptor oxidoreductase, EC 1.1.99.33
   H(+) + formate + an oxidized electron acceptor <=> CO(2) + AH2  (intracellular)
   Genes: MetaCyc_GHMI_295_MONOMER or MetaCyc_GHMI_464_MONOMER or MetaCyc_GHMI_3758_MONOMER or MetaCyc_GHMI_4982_MONOMER

137. MNXR62680_i, EC 1.3.99.-
   AH2 + (2E)-3-[(3aS,4S,5R,7aS)-5-hydroxy-7a-methyl-1-oxo-octahydro-1H-inden-4-yl]prop-2-enoyl-CoA <=> 5-hydroxy-3-[(3aS,4S,5R,7aS)-7a-methyl-1,5-dioxo-octahydro-1H-inden-4-yl]propanoyl-CoA + an oxidized electron acceptor  (intracellular)

138. MNXR22342_i, EC 1.1.1.145
   H(+) + NADPH + 3-[(3aS,4S,7aS)-7a-methyl-1,5-dioxo-octahydro-1H-inden-4-yl]propanoyl-CoA <=> 5-hydroxy-3-[(3aS,4S,5R,7aS)-7a-methyl-1,5-dioxo-octahydro-1H-inden-4-yl]propanoyl-CoA + NADP(+)  (intracellular)

139. MNXR5632_i, EC 1.1.1.-, 1.1.1.42
   H(+) + oxalatosuccinate(3-) + NADPH <=> D-threo-isocitrate(3-) + NADP(+)  (intracellular)
   Genes: MetaCyc_GHMI_3394_MONOMER

140. MNXR3069_i, EC 1.1.1.42
   D-threo-isocitrate(3-) + NADP(+) <=> CO(2) + 2-oxoglutarate + NADPH  (intracellular)
   Genes: MetaCyc_GHMI_3394_MONOMER

141. 2-oxoglutarate:oxygen oxidoreductase (decarboxylating, ethylene-forming), EC 1.13.12.19
   2 H(+) + 2-oxoglutarate + dioxygen <=> 3 CO(2) + H2O + ethene  (intracellular)

142. MNXR63219_i
   H(+) + a 2(R)-hydroperoxy fatty acid <=> CO(2) + H2O + fatty aldehyde  (intracellular)

143. MNXR61463_i, EC 1.2.4.4
   H(+) + 3-methyl-2-oxobutanoate + an [apo BCAA dehydrogenase E2 protein] N6-lipoyl-L-lysine <=> an [apo BCAA dehydrogenase E2 protein] N6-S-[2-methylpropanoyl]dihydrolipoyl-L-lysine + CO(2)  (intracellular)

144. MNXR19382_i, EC 2.3.1.168
   isobutyryl-CoA + an [apo BCAA dehydrogenase E2 protein] N6-dihydrolipoyl-L-lysine <=> an [apo BCAA dehydrogenase E2 protein] N6-S-[2-methylpropanoyl]dihydrolipoyl-L-lysine + CoA  (intracellular)

145. 3-methyl-2-oxobutanoate:NAD+ oxidoreductase (CoA-mehtylpropanoylating), EC 1.2.1.25
   CoA + 3-methyl-2-oxobutanoate + NAD(+) <=> NADH(2-) + CO(2) + isobutyryl-CoA  (intracellular)
   Genes: MetaCyc_GHMI_2964_MONOMER

146. MNXR9564_i, EC 1.14.11.34
   H(+) + N(omega)-hydroxyarginine + CO(2) + succinate(2-) <=> 2-oxoglutarate + dioxygen + L-argininium(1+)  (intracellular)

147. L-Lysine:2-oxoglutarate 6-aminotransferase, EC 2.6.1.36
   2-oxoglutarate + L-lysinium(1+) <=> allysine zwitterion + L-glutamate  (intracellular)

148. MNXR37110_i, EC 6.3.2.17
   ATP + an N10-formyl-tetrahydrofolate + L-glutamate <=> ADP + an N10-formyl-tetrahydrofolate + phosphate  (intracellular)
   Genes: MetaCyc_GHMI_5026_MONOMER

149. MNXR22734_i, EC 6.3.4.3
   ADP + an N10-formyl-tetrahydrofolate + phosphate <=> a tetrahydrofolate-glutamate + ATP + formate  (intracellular)
   Genes: MetaCyc_GHMI_489_MONOMER

150. glycinamide ribonucleotide transformylase, EC 2.1.2.-
   H(+) + N(2)-formyl-N(1)-(5-phospho-D-ribosyl)glycinamide(2-) + ADP + phosphate <=> ATP + formate + N(1)-(5-phospho-D-ribosyl)glycinamide(1-)  (intracellular)
   Genes: MetaCyc_GHMI_2067_MONOMER

151. MNXR22864_i
   H2O + formyl-isoglutamine <=> formate + L-isoglutamine  (intracellular)

152. GTP 7,8-8,9-dihydrolase, EC 3.5.4.16
   H2O + GTP <=> H(+) + formate + 7,8-dihydroneopterin 3'-triphosphate(4-)  (intracellular)
   Genes: MetaCyc_GHMI_2268_MONOMER

153. MNXR61948_i, EC 3.1.2.10
   H2O + formyl-CoA <=> H(+) + CoA + formate  (intracellular)

154. MNXR22038_i
   H(+) + a reduced hydrogenase 3 + CO(2) <=> an oxidized hydrogenase 3 + formate  (intracellular)
   Genes: MetaCyc_GHMI_295_MONOMER or MetaCyc_GHMI_464_MONOMER or MetaCyc_GHMI_3758_MONOMER or MetaCyc_GHMI_4982_MONOMER

155. MNXR62576_i
   2 H(+) + a reduced hydrogenase 3 <=> an oxidized hydrogenase 3 + H2  (intracellular)

156. hydrogen:(acceptor) oxidoreductase, EC 1.12.1.2, 1.12.2.1, 1.12.99.6
   AH2 <=> an oxidized electron acceptor + H2  (intracellular)

157. (R)-2-hydroxy-acid:acceptor 2-oxidoreductase, EC 1.1.99.6
   pyruvate + AH2 <=> (R)-lactate + an oxidized electron acceptor  (intracellular)
   Genes: MetaCyc_GHMI_496_MONOMER or MetaCyc_GHMI_1790_MONOMER or MetaCyc_GHMI_3033_MONOMER or MetaCyc_GHMI_4945_MONOMER

158. MNXR58298_i, EC 1.2.99.2
   H2O + carbon monoxide + an oxidized electron acceptor <=> CO(2) + AH2  (intracellular)
   Genes: MetaCyc_GHMI_3512_MONOMER or MetaCyc_GHMI_3609_MONOMER

159. AMP,sulfite:acceptor oxidoreductase (adenosine-5'-phosphosulfate-forming), EC 1.8.99.2
   2 H(+) + AMP + HSO(3)(-) + an oxidized electron acceptor <=> AH2 + adenosine 5'-phosphosulfate  (intracellular)
   Genes: MetaCyc_GHMI_2238_MONOMER